One subsystem of EMBL GEMs Ruminococcus bromii YE282, a genome-scale metabolic model of Ruminococcus bromii YE282: 8 reactions and 9 genes.
The model file names no subsystems; reactions are grouped by the subsystem or pathway that their identifiers have in BiGG, VMH, KEGG or MetaCyc, so a group may be only a fragment of its pathway.

reaction | equation | compartment | EC | gene rule | PMID
Alanine racemase | L-Alanine <=> D-Alanine | cytosol | 5.1.1.1 | WP_092975030.1 | -
L-alanine transaminase | 2-Oxoglutarate + L-Alanine <=> L-Glutamate + Pyruvate | cytosol | 2.6.1.2 | WP_092977576.1 | -
Aspartate transaminase | 2-Oxoglutarate + L-Aspartate <=> L-Glutamate + Oxaloacetate | cytosol | 2.6.1.1 | WP_092976736.1 or WP_092978032.1 | -
Aspartate semialdehyde dehydrogenase  irreversible | 4-Phospho-L-aspartate + H+ + NADPH => L-Aspartate 4-semialdehyde + NADP+ + Phosphate | cytosol | 1.2.1.11 | WP_092974507.1 | -
L-asparaginase | L-Asparagine + H2O => L-Aspartate + Ammonium | periplasm | 3.5.1.38 | WP_092978293.1 | -
L-asparaginase | L-Asparagine + H2O => L-Aspartate + Ammonium | cytosol | 3.5.1.38 | WP_092978293.1 | -
Asparagine synthase (glutamine-hydrolysing) | L-Aspartate + ATP + L-Glutamine + H2O => AMP + L-Asparagine + L-Glutamate + H+ + Diphosphate | cytosol | 6.3.5.4 | WP_092976072.1 or WP_092978281.1 | -
L-aspartate oxidase | L-Aspartate + H2O + O2 => Hydrogen peroxide + Ammonium + Oxaloacetate | cytosol | 1.4.3.2 | WP_092973735.1 | -

Genes: WP_092975030.1, WP_092977576.1, WP_092974507.1, WP_092978293.1, WP_092976072.1, WP_092978281.1, WP_092973735.1, WP_092976736.1, WP_092978032.1

Subsystem: Alanine and Aspartate Metabolism